Gut microbiome atlas model msp_0935: Alanine, aspartate and glutamate metabolism
Organism: Peptostreptococcus anaerobius (metagenomic species pangenome msp_0935)
17 reactions.
The model file names no subsystems; reactions are grouped by the subsystem or pathway that their identifiers have in BiGG, VMH, KEGG or MetaCyc, so a group may be only a fragment of its pathway.

1. 2-Oxoglutaramate amidohydrolase, EC 3.5.1.3
   H2O + 2-Oxoglutaramate -> NH3 + 2-Oxoglutarate  (cytosol)

2. L-Glutamate:NADP+ oxidoreductase (transaminating), EC 1.4.1.13
   NADPH + 2-Oxoglutarate + L-Glutamine + H+ -> NADP + 2 L-Glutamate  (cytosol)

3. L-Glutamate:ammonia ligase (ADP-forming), EC 6.3.1.2
   ATP + NH3 + L-Glutamate -> ADP + Phosphate + L-Glutamine + H+  (cytosol)

4. L-Glutamine amidohydrolase, EC 3.5.1.2, 3.5.1.38, 6.3.5.5
   H2O + L-Glutamine -> NH3 + L-Glutamate  (cytosol)

5. L-Aspartate:2-oxoglutarate aminotransferase, EC 2.6.1.1
   2-Oxoglutarate + L-Aspartate <-> L-Glutamate + Oxaloacetate  (cytosol)

6. 4-Aminobutanoate:2-oxoglutarate aminotransferase, EC 2.6.1.19
   2-Oxoglutarate + GABA <-> L-Glutamate + 4-Oxobutanoate  (cytosol)

7. L-aspartate:L-glutamine amido-ligase (AMP-forming), EC 6.3.5.4
   H2O + ATP + L-Aspartate + L-Glutamine -> PPi + AMP + L-Glutamate + L-Asparagine  (cytosol)

8. L-Asparagine amidohydrolase, EC 3.5.1.1, 3.5.1.38
   H2O + L-Asparagine -> NH3 + L-Aspartate  (cytosol)

9. L-Aspartic acid:oxygen oxidoreductase (deaminating), EC 1.4.3.2, 1.4.3.16
   H2O + O2 + L-Aspartate -> NH3 + H2O2 + Oxaloacetate  (cytosol)

10. L-Aspartate:ammonia ligase (AMP-forming), EC 6.3.1.1
   ATP + NH3 + L-Aspartate -> PPi + AMP + L-Asparagine  (cytosol)

11. L-Aspartate racemase, EC 5.1.1.13
   L-Aspartate <-> D-Aspartate  (cytosol)

12. L-Citrulline:L-aspartate ligase (AMP-forming), EC 6.3.4.5
   ATP + L-Aspartate + Citrulline <-> PPi + AMP + L-Argininosuccinate  (cytosol)

13. N-(L-Argininosuccinate) arginie-lyase, EC 4.3.2.1
   L-Argininosuccinate -> L-Arginine + Fumarate  (cytosol)

14. L-Glutamine:D-fructose-6-phosphate aminotransferase (hexose, EC 2.6.1.16
   L-Glutamine + D-fructose-6-phosphate -> L-Glutamate + D-Glucosamine phosphate  (cytosol)

15. L-Glutamate:NAD+ oxidoreductase (deaminating), EC 1.4.1.2, 1.4.1.3, 1.4.1.4
   NADH + NH3 + 2-Oxoglutarate + H+ -> H2O + NAD + L-Glutamate  (cytosol)

16. L-Glutamate:NADP+ oxidoreductase (deaminating), EC 1.4.1.3, 1.4.1.4
   NADPH + NH3 + 2-Oxoglutarate + H+ -> H2O + NADP + L-Glutamate  (cytosol)

17. 2-Oxosuccinamate amidohydrolase, EC 3.5.1.3
   H2O + 2-Oxosuccinamate -> NH3 + Oxaloacetate  (cytosol)